One subsystem of Model Exported from COBRA Toolbox (emilpaulitz/PCM), a genome-scale metabolic model of an organism or community that the file does not name: 1530 reactions and 107 genes (part 27 of 60).

765. photosystem II, EC 1.10.3.9
   2 H2O, water [chloroplast] + 4 H+, proton [chloroplast] + 4 Photon [chloroplast] + 2 Plastoquinone-9 [chloroplast] + 0.00847227 prot_G00279 [chloroplast] + 0.0043989 prot_G00287 [chloroplast] + 0.00585607 prot_G00307 [chloroplast] + 0.00411388 prot_G00566 [chloroplast] + 0.00354605 prot_G00567 [chloroplast] + 0.00863284 prot_G00585 [chloroplast] + 0.00334461 prot_G00915 [chloroplast] + 0.00747528 prot_G01159 [chloroplast] + 0.0106272 prot_G01304 [chloroplast] + 0.0170967 prot_G01589 [chloroplast] + 0.00340117 prot_G01624 [chloroplast] + 0.00884852 prot_G01678 [chloroplast] + 0.0118793 prot_G01703 [chloroplast] + 0.0266649 prot_G01705 [chloroplast] + 0.00342562 prot_P56779 [chloroplast] + 0.00150243 prot_P56781 [chloroplast] + 0.0025454 prot_P56782 [chloroplast] + 0.00239724 prot_P56790 [chloroplast] + 0.00163125 prot_P60129 [chloroplast] + 0.00139477 prot_P61839 [chloroplast] + 0.00161446 prot_P62095 [chloroplast] + 0.00152104 prot_P62100 [chloroplast] + 0.00138054 prot_P62109 [chloroplast] + 0.00172321 prot_P62113 [chloroplast] -> O2, oxygen [chloroplast] + 4 H+, proton [thylakoidLumen] + 2 Plastoquinol-9 [chloroplast]
   Genes: ATTaz_0_CG10110 and ATTaz_0_CG10250 and ATTaz_0_CG10360 and ATTaz_0_CG10570 and ATTaz_0_CG10700 and ATTaz_0_1G42060 and ATTaz_0_1G59500 and ATTaz_0_1G70150 and ATTaz_0_2G13910 and ATTaz_0_2G29660 and ATTaz_0_2G29860 and ATTaz_0_3G30370 and ATTaz_0_4G14310 and ATTaz_0_5G64940 and AtCg00070 and AtCg00080 and AtCg00220 and AtCg00300 and AtCg00550 and AtCg00560 and AtCg00570 and AtCg00580 and AtCg00690 and AtCg00700

766. photosystem II, EC 1.10.3.9
   2 H2O, water [chloroplast] + 4 H+, proton [chloroplast] + 4 Photon [chloroplast] + 2 Plastoquinone-9 [chloroplast] + 0.00847227 prot_G00279 [chloroplast] + 0.0043989 prot_G00287 [chloroplast] + 0.00585607 prot_G00307 [chloroplast] + 0.00411388 prot_G00566 [chloroplast] + 0.00354605 prot_G00567 [chloroplast] + 0.00863284 prot_G00585 [chloroplast] + 0.00334461 prot_G00915 [chloroplast] + 0.00721216 prot_G01119 [chloroplast] + 0.0106272 prot_G01304 [chloroplast] + 0.0170967 prot_G01604 [chloroplast] + 0.00340117 prot_G01624 [chloroplast] + 0.0118793 prot_G01643 [chloroplast] + 0.00884852 prot_G01678 [chloroplast] + 0.0266649 prot_G01705 [chloroplast] + 0.00342562 prot_P56779 [chloroplast] + 0.00150243 prot_P56781 [chloroplast] + 0.0025454 prot_P56782 [chloroplast] + 0.00239724 prot_P56790 [chloroplast] + 0.00163125 prot_P60129 [chloroplast] + 0.00139477 prot_P61839 [chloroplast] + 0.00161446 prot_P62095 [chloroplast] + 0.00152104 prot_P62100 [chloroplast] + 0.00138054 prot_P62109 [chloroplast] + 0.00172321 prot_P62113 [chloroplast] -> O2, oxygen [chloroplast] + 4 H+, proton [thylakoidLumen] + 2 Plastoquinol-9 [chloroplast]
   Genes: ATTaz_0_CG10250 and ATTaz_0_CG10360 and ATTaz_0_CG10570 and ATTaz_0_CG10850 and ATTaz_0_CG11200 and ATTaz_0_1G42060 and ATTaz_0_1G59500 and ATTaz_0_1G70150 and ATTaz_0_2G13910 and ATTaz_0_2G29660 and ATTaz_0_2G29860 and ATTaz_0_3G30370 and ATTaz_0_4G28460 and ATTaz_0_5G64940 and AtCg00070 and AtCg00080 and AtCg00220 and AtCg00300 and AtCg00550 and AtCg00560 and AtCg00570 and AtCg00580 and AtCg00690 and AtCg00700

767. photosystem II, EC 1.10.3.9
   2 H2O, water [chloroplast] + 4 H+, proton [chloroplast] + 4 Photon [chloroplast] + 2 Plastoquinone-9 [chloroplast] + 0.00847227 prot_G00279 [chloroplast] + 0.0043989 prot_G00287 [chloroplast] + 0.00585607 prot_G00307 [chloroplast] + 0.00411388 prot_G00566 [chloroplast] + 0.00354605 prot_G00567 [chloroplast] + 0.00863284 prot_G00585 [chloroplast] + 0.00334461 prot_G00915 [chloroplast] + 0.00747528 prot_G01159 [chloroplast] + 0.0106272 prot_G01304 [chloroplast] + 0.0170967 prot_G01597 [chloroplast] + 0.00340117 prot_G01626 [chloroplast] + 0.00884852 prot_G01678 [chloroplast] + 0.0118793 prot_G01703 [chloroplast] + 0.0266649 prot_G01705 [chloroplast] + 0.00342562 prot_P56779 [chloroplast] + 0.00150243 prot_P56781 [chloroplast] + 0.0025454 prot_P56782 [chloroplast] + 0.00239724 prot_P56790 [chloroplast] + 0.00163125 prot_P60129 [chloroplast] + 0.00139477 prot_P61839 [chloroplast] + 0.00161446 prot_P62095 [chloroplast] + 0.00152104 prot_P62100 [chloroplast] + 0.00138054 prot_P62109 [chloroplast] + 0.00172321 prot_P62113 [chloroplast] -> O2, oxygen [chloroplast] + 4 H+, proton [thylakoidLumen] + 2 Plastoquinol-9 [chloroplast]
   Genes: ATTaz_0_CG10110 and ATTaz_0_CG10250 and ATTaz_0_CG10360 and ATTaz_0_CG10560 and ATTaz_0_CG10710 and ATTaz_0_1G42060 and ATTaz_0_1G59500 and ATTaz_0_1G70150 and ATTaz_0_2G13910 and ATTaz_0_2G29660 and ATTaz_0_2G29860 and ATTaz_0_3G30370 and ATTaz_0_4G14310 and ATTaz_0_5G64940 and AtCg00070 and AtCg00080 and AtCg00220 and AtCg00300 and AtCg00550 and AtCg00560 and AtCg00570 and AtCg00580 and AtCg00690 and AtCg00700

768. photosystem II, EC 1.10.3.9
   2 H2O, water [chloroplast] + 4 H+, proton [chloroplast] + 4 Photon [chloroplast] + 2 Plastoquinone-9 [chloroplast] + 0.00847227 prot_G00279 [chloroplast] + 0.0043989 prot_G00287 [chloroplast] + 0.00585607 prot_G00307 [chloroplast] + 0.00411388 prot_G00566 [chloroplast] + 0.00354605 prot_G00567 [chloroplast] + 0.00863284 prot_G00585 [chloroplast] + 0.00334461 prot_G00915 [chloroplast] + 0.00747528 prot_G01159 [chloroplast] + 0.0106272 prot_G01304 [chloroplast] + 0.0170967 prot_G01589 [chloroplast] + 0.00340117 prot_G01624 [chloroplast] + 0.0118793 prot_G01641 [chloroplast] + 0.0266649 prot_G01705 [chloroplast] + 0.0114665 prot_G01724 [chloroplast] + 0.00342562 prot_P56779 [chloroplast] + 0.00150243 prot_P56781 [chloroplast] + 0.0025454 prot_P56782 [chloroplast] + 0.00239724 prot_P56790 [chloroplast] + 0.00163125 prot_P60129 [chloroplast] + 0.00139477 prot_P61839 [chloroplast] + 0.00161446 prot_P62095 [chloroplast] + 0.00152104 prot_P62100 [chloroplast] + 0.00138054 prot_P62109 [chloroplast] + 0.00172321 prot_P62113 [chloroplast] -> O2, oxygen [chloroplast] + 4 H+, proton [thylakoidLumen] + 2 Plastoquinol-9 [chloroplast]
   Genes: ATTaz_0_CG10050 and ATTaz_0_CG10310 and ATTaz_0_CG10360 and ATTaz_0_CG10570 and ATTaz_0_CG10700 and ATTaz_0_1G42060 and ATTaz_0_1G59500 and ATTaz_0_1G70150 and ATTaz_0_2G13910 and ATTaz_0_2G29660 and ATTaz_0_2G29860 and ATTaz_0_3G30370 and ATTaz_0_4G14310 and ATTaz_0_5G64940 and AtCg00070 and AtCg00080 and AtCg00220 and AtCg00300 and AtCg00550 and AtCg00560 and AtCg00570 and AtCg00580 and AtCg00690 and AtCg00700

769. photosystem II, EC 1.10.3.9
   2 H2O, water [chloroplast] + 4 H+, proton [chloroplast] + 4 Photon [chloroplast] + 2 Plastoquinone-9 [chloroplast] + 0.00847227 prot_G00279 [chloroplast] + 0.0043989 prot_G00287 [chloroplast] + 0.00585607 prot_G00307 [chloroplast] + 0.00411388 prot_G00566 [chloroplast] + 0.00354605 prot_G00567 [chloroplast] + 0.00863284 prot_G00585 [chloroplast] + 0.00334461 prot_G00915 [chloroplast] + 0.00747528 prot_G01159 [chloroplast] + 0.0106272 prot_G01304 [chloroplast] + 0.0170967 prot_G01597 [chloroplast] + 0.00340117 prot_G01626 [chloroplast] + 0.0118793 prot_G01641 [chloroplast] + 0.0266649 prot_G01705 [chloroplast] + 0.0114665 prot_G01724 [chloroplast] + 0.00342562 prot_P56779 [chloroplast] + 0.00150243 prot_P56781 [chloroplast] + 0.0025454 prot_P56782 [chloroplast] + 0.00239724 prot_P56790 [chloroplast] + 0.00163125 prot_P60129 [chloroplast] + 0.00139477 prot_P61839 [chloroplast] + 0.00161446 prot_P62095 [chloroplast] + 0.00152104 prot_P62100 [chloroplast] + 0.00138054 prot_P62109 [chloroplast] + 0.00172321 prot_P62113 [chloroplast] -> O2, oxygen [chloroplast] + 4 H+, proton [thylakoidLumen] + 2 Plastoquinol-9 [chloroplast]
   Genes: ATTaz_0_CG10050 and ATTaz_0_CG10310 and ATTaz_0_CG10360 and ATTaz_0_CG10560 and ATTaz_0_CG10710 and ATTaz_0_1G42060 and ATTaz_0_1G59500 and ATTaz_0_1G70150 and ATTaz_0_2G13910 and ATTaz_0_2G29660 and ATTaz_0_2G29860 and ATTaz_0_3G30370 and ATTaz_0_4G14310 and ATTaz_0_5G64940 and AtCg00070 and AtCg00080 and AtCg00220 and AtCg00300 and AtCg00550 and AtCg00560 and AtCg00570 and AtCg00580 and AtCg00690 and AtCg00700

770. photosystem II, EC 1.10.3.9
   2 H2O, water [chloroplast] + 4 H+, proton [chloroplast] + 4 Photon [chloroplast] + 2 Plastoquinone-9 [chloroplast] + 0.00847227 prot_G00279 [chloroplast] + 0.0043989 prot_G00287 [chloroplast] + 0.00585607 prot_G00307 [chloroplast] + 0.00411388 prot_G00566 [chloroplast] + 0.00354605 prot_G00567 [chloroplast] + 0.00863284 prot_G00585 [chloroplast] + 0.00334461 prot_G00915 [chloroplast] + 0.00747528 prot_G01159 [chloroplast] + 0.0106272 prot_G01304 [chloroplast] + 0.0170967 prot_G01597 [chloroplast] + 0.00340117 prot_G01624 [chloroplast] + 0.011025 prot_G01648 [chloroplast] + 0.00884852 prot_G01678 [chloroplast] + 0.0266649 prot_G01705 [chloroplast] + 0.00342562 prot_P56779 [chloroplast] + 0.00150243 prot_P56781 [chloroplast] + 0.0025454 prot_P56782 [chloroplast] + 0.00239724 prot_P56790 [chloroplast] + 0.00163125 prot_P60129 [chloroplast] + 0.00139477 prot_P61839 [chloroplast] + 0.00161446 prot_P62095 [chloroplast] + 0.00152104 prot_P62100 [chloroplast] + 0.00138054 prot_P62109 [chloroplast] + 0.00172321 prot_P62113 [chloroplast] -> O2, oxygen [chloroplast] + 4 H+, proton [thylakoidLumen] + 2 Plastoquinol-9 [chloroplast]
   Genes: ATTaz_0_CG10190 and ATTaz_0_CG10250 and ATTaz_0_CG10360 and ATTaz_0_CG10560 and ATTaz_0_CG10570 and ATTaz_0_1G42060 and ATTaz_0_1G59500 and ATTaz_0_1G70150 and ATTaz_0_2G13910 and ATTaz_0_2G29660 and ATTaz_0_2G29860 and ATTaz_0_3G30370 and ATTaz_0_4G14310 and ATTaz_0_5G64940 and AtCg00070 and AtCg00080 and AtCg00220 and AtCg00300 and AtCg00550 and AtCg00560 and AtCg00570 and AtCg00580 and AtCg00690 and AtCg00700

771. photosystem II, EC 1.10.3.9
   2 H2O, water [chloroplast] + 4 H+, proton [chloroplast] + 4 Photon [chloroplast] + 2 Plastoquinone-9 [chloroplast] + 0.00847227 prot_G00279 [chloroplast] + 0.0043989 prot_G00287 [chloroplast] + 0.00585607 prot_G00307 [chloroplast] + 0.00411388 prot_G00566 [chloroplast] + 0.00354605 prot_G00567 [chloroplast] + 0.00863284 prot_G00585 [chloroplast] + 0.00334461 prot_G00915 [chloroplast] + 0.00747528 prot_G01159 [chloroplast] + 0.0106272 prot_G01304 [chloroplast] + 0.0170967 prot_G01589 [chloroplast] + 0.00340117 prot_G01624 [chloroplast] + 0.0118793 prot_G01641 [chloroplast] + 0.00884852 prot_G01678 [chloroplast] + 0.0266649 prot_G01705 [chloroplast] + 0.00342562 prot_P56779 [chloroplast] + 0.00150243 prot_P56781 [chloroplast] + 0.0025454 prot_P56782 [chloroplast] + 0.00239724 prot_P56790 [chloroplast] + 0.00163125 prot_P60129 [chloroplast] + 0.00139477 prot_P61839 [chloroplast] + 0.00161446 prot_P62095 [chloroplast] + 0.00152104 prot_P62100 [chloroplast] + 0.00138054 prot_P62109 [chloroplast] + 0.00172321 prot_P62113 [chloroplast] -> O2, oxygen [chloroplast] + 4 H+, proton [thylakoidLumen] + 2 Plastoquinol-9 [chloroplast]
   Genes: ATTaz_0_CG10050 and ATTaz_0_CG10250 and ATTaz_0_CG10360 and ATTaz_0_CG10570 and ATTaz_0_CG10700 and ATTaz_0_1G42060 and ATTaz_0_1G59500 and ATTaz_0_1G70150 and ATTaz_0_2G13910 and ATTaz_0_2G29660 and ATTaz_0_2G29860 and ATTaz_0_3G30370 and ATTaz_0_4G14310 and ATTaz_0_5G64940 and AtCg00070 and AtCg00080 and AtCg00220 and AtCg00300 and AtCg00550 and AtCg00560 and AtCg00570 and AtCg00580 and AtCg00690 and AtCg00700

772. photosystem II, EC 1.10.3.9
   2 H2O, water [chloroplast] + 4 H+, proton [chloroplast] + 4 Photon [chloroplast] + 2 Plastoquinone-9 [chloroplast] + 0.00847227 prot_G00279 [chloroplast] + 0.0043989 prot_G00287 [chloroplast] + 0.00585607 prot_G00307 [chloroplast] + 0.00411388 prot_G00566 [chloroplast] + 0.00354605 prot_G00567 [chloroplast] + 0.00863284 prot_G00585 [chloroplast] + 0.00334461 prot_G00915 [chloroplast] + 0.00747528 prot_G01159 [chloroplast] + 0.0106272 prot_G01304 [chloroplast] + 0.0170967 prot_G01597 [chloroplast] + 0.00340117 prot_G01626 [chloroplast] + 0.0118793 prot_G01641 [chloroplast] + 0.00884852 prot_G01678 [chloroplast] + 0.0266649 prot_G01705 [chloroplast] + 0.00342562 prot_P56779 [chloroplast] + 0.00150243 prot_P56781 [chloroplast] + 0.0025454 prot_P56782 [chloroplast] + 0.00239724 prot_P56790 [chloroplast] + 0.00163125 prot_P60129 [chloroplast] + 0.00139477 prot_P61839 [chloroplast] + 0.00161446 prot_P62095 [chloroplast] + 0.00152104 prot_P62100 [chloroplast] + 0.00138054 prot_P62109 [chloroplast] + 0.00172321 prot_P62113 [chloroplast] -> O2, oxygen [chloroplast] + 4 H+, proton [thylakoidLumen] + 2 Plastoquinol-9 [chloroplast]
   Genes: ATTaz_0_CG10050 and ATTaz_0_CG10250 and ATTaz_0_CG10360 and ATTaz_0_CG10560 and ATTaz_0_CG10710 and ATTaz_0_1G42060 and ATTaz_0_1G59500 and ATTaz_0_1G70150 and ATTaz_0_2G13910 and ATTaz_0_2G29660 and ATTaz_0_2G29860 and ATTaz_0_3G30370 and ATTaz_0_4G14310 and ATTaz_0_5G64940 and AtCg00070 and AtCg00080 and AtCg00220 and AtCg00300 and AtCg00550 and AtCg00560 and AtCg00570 and AtCg00580 and AtCg00690 and AtCg00700

773. photosystem II, EC 1.10.3.9
   2 H2O, water [chloroplast] + 4 H+, proton [chloroplast] + 4 Photon [chloroplast] + 2 Plastoquinone-9 [chloroplast] + 0.00847227 prot_G00279 [chloroplast] + 0.0043989 prot_G00287 [chloroplast] + 0.00585607 prot_G00307 [chloroplast] + 0.00411388 prot_G00566 [chloroplast] + 0.00354605 prot_G00567 [chloroplast] + 0.00863284 prot_G00585 [chloroplast] + 0.00334461 prot_G00915 [chloroplast] + 0.00747528 prot_G01159 [chloroplast] + 0.0106272 prot_G01304 [chloroplast] + 0.0170967 prot_G01597 [chloroplast] + 0.00340117 prot_G01624 [chloroplast] + 0.0118793 prot_G01703 [chloroplast] + 0.0266649 prot_G01705 [chloroplast] + 0.0114665 prot_G01724 [chloroplast] + 0.00342562 prot_P56779 [chloroplast] + 0.00150243 prot_P56781 [chloroplast] + 0.0025454 prot_P56782 [chloroplast] + 0.00239724 prot_P56790 [chloroplast] + 0.00163125 prot_P60129 [chloroplast] + 0.00139477 prot_P61839 [chloroplast] + 0.00161446 prot_P62095 [chloroplast] + 0.00152104 prot_P62100 [chloroplast] + 0.00138054 prot_P62109 [chloroplast] + 0.00172321 prot_P62113 [chloroplast] -> O2, oxygen [chloroplast] + 4 H+, proton [thylakoidLumen] + 2 Plastoquinol-9 [chloroplast]
   Genes: ATTaz_0_CG10110 and ATTaz_0_CG10310 and ATTaz_0_CG10360 and ATTaz_0_CG10560 and ATTaz_0_CG10570 and ATTaz_0_1G42060 and ATTaz_0_1G59500 and ATTaz_0_1G70150 and ATTaz_0_2G13910 and ATTaz_0_2G29660 and ATTaz_0_2G29860 and ATTaz_0_3G30370 and ATTaz_0_4G14310 and ATTaz_0_5G64940 and AtCg00070 and AtCg00080 and AtCg00220 and AtCg00300 and AtCg00550 and AtCg00560 and AtCg00570 and AtCg00580 and AtCg00690 and AtCg00700

774. photosystem II, EC 1.10.3.9
   2 H2O, water [chloroplast] + 4 H+, proton [chloroplast] + 4 Photon [chloroplast] + 2 Plastoquinone-9 [chloroplast] + 0.00847227 prot_G00279 [chloroplast] + 0.0043989 prot_G00287 [chloroplast] + 0.00585607 prot_G00307 [chloroplast] + 0.00411388 prot_G00566 [chloroplast] + 0.00354605 prot_G00567 [chloroplast] + 0.00863284 prot_G00585 [chloroplast] + 0.00334461 prot_G00915 [chloroplast] + 0.00747528 prot_G01159 [chloroplast] + 0.0106272 prot_G01304 [chloroplast] + 0.0170967 prot_G01597 [chloroplast] + 0.00340117 prot_G01624 [chloroplast] + 0.00884852 prot_G01678 [chloroplast] + 0.0118793 prot_G01703 [chloroplast] + 0.0266649 prot_G01705 [chloroplast] + 0.00342562 prot_P56779 [chloroplast] + 0.00150243 prot_P56781 [chloroplast] + 0.0025454 prot_P56782 [chloroplast] + 0.00239724 prot_P56790 [chloroplast] + 0.00163125 prot_P60129 [chloroplast] + 0.00139477 prot_P61839 [chloroplast] + 0.00161446 prot_P62095 [chloroplast] + 0.00152104 prot_P62100 [chloroplast] + 0.00138054 prot_P62109 [chloroplast] + 0.00172321 prot_P62113 [chloroplast] -> O2, oxygen [chloroplast] + 4 H+, proton [thylakoidLumen] + 2 Plastoquinol-9 [chloroplast]
   Genes: ATTaz_0_CG10110 and ATTaz_0_CG10250 and ATTaz_0_CG10360 and ATTaz_0_CG10560 and ATTaz_0_CG10570 and ATTaz_0_1G42060 and ATTaz_0_1G59500 and ATTaz_0_1G70150 and ATTaz_0_2G13910 and ATTaz_0_2G29660 and ATTaz_0_2G29860 and ATTaz_0_3G30370 and ATTaz_0_4G14310 and ATTaz_0_5G64940 and AtCg00070 and AtCg00080 and AtCg00220 and AtCg00300 and AtCg00550 and AtCg00560 and AtCg00570 and AtCg00580 and AtCg00690 and AtCg00700

775. photosystem II, EC 1.10.3.9
   2 H2O, water [chloroplast] + 4 H+, proton [chloroplast] + 4 Photon [chloroplast] + 2 Plastoquinone-9 [chloroplast] + 0.00847227 prot_G00279 [chloroplast] + 0.0043989 prot_G00287 [chloroplast] + 0.00585607 prot_G00307 [chloroplast] + 0.00411388 prot_G00566 [chloroplast] + 0.00354605 prot_G00567 [chloroplast] + 0.00863284 prot_G00585 [chloroplast] + 0.00334461 prot_G00915 [chloroplast] + 0.00747528 prot_G01159 [chloroplast] + 0.0106272 prot_G01304 [chloroplast] + 0.0170967 prot_G01597 [chloroplast] + 0.00340117 prot_G01624 [chloroplast] + 0.0118793 prot_G01641 [chloroplast] + 0.0266649 prot_G01705 [chloroplast] + 0.0114665 prot_G01724 [chloroplast] + 0.00342562 prot_P56779 [chloroplast] + 0.00150243 prot_P56781 [chloroplast] + 0.0025454 prot_P56782 [chloroplast] + 0.00239724 prot_P56790 [chloroplast] + 0.00163125 prot_P60129 [chloroplast] + 0.00139477 prot_P61839 [chloroplast] + 0.00161446 prot_P62095 [chloroplast] + 0.00152104 prot_P62100 [chloroplast] + 0.00138054 prot_P62109 [chloroplast] + 0.00172321 prot_P62113 [chloroplast] -> O2, oxygen [chloroplast] + 4 H+, proton [thylakoidLumen] + 2 Plastoquinol-9 [chloroplast]
   Genes: ATTaz_0_CG10050 and ATTaz_0_CG10310 and ATTaz_0_CG10360 and ATTaz_0_CG10560 and ATTaz_0_CG10570 and ATTaz_0_1G42060 and ATTaz_0_1G59500 and ATTaz_0_1G70150 and ATTaz_0_2G13910 and ATTaz_0_2G29660 and ATTaz_0_2G29860 and ATTaz_0_3G30370 and ATTaz_0_4G14310 and ATTaz_0_5G64940 and AtCg00070 and AtCg00080 and AtCg00220 and AtCg00300 and AtCg00550 and AtCg00560 and AtCg00570 and AtCg00580 and AtCg00690 and AtCg00700

776. photosystem II, EC 1.10.3.9
   2 H2O, water [chloroplast] + 4 H+, proton [chloroplast] + 4 Photon [chloroplast] + 2 Plastoquinone-9 [chloroplast] + 0.00847227 prot_G00279 [chloroplast] + 0.0043989 prot_G00287 [chloroplast] + 0.00585607 prot_G00307 [chloroplast] + 0.00411388 prot_G00566 [chloroplast] + 0.00354605 prot_G00567 [chloroplast] + 0.00863284 prot_G00585 [chloroplast] + 0.00334461 prot_G00915 [chloroplast] + 0.00747528 prot_G01159 [chloroplast] + 0.0106272 prot_G01304 [chloroplast] + 0.0170967 prot_G01597 [chloroplast] + 0.00340117 prot_G01624 [chloroplast] + 0.0118793 prot_G01641 [chloroplast] + 0.00884852 prot_G01678 [chloroplast] + 0.0266649 prot_G01705 [chloroplast] + 0.00342562 prot_P56779 [chloroplast] + 0.00150243 prot_P56781 [chloroplast] + 0.0025454 prot_P56782 [chloroplast] + 0.00239724 prot_P56790 [chloroplast] + 0.00163125 prot_P60129 [chloroplast] + 0.00139477 prot_P61839 [chloroplast] + 0.00161446 prot_P62095 [chloroplast] + 0.00152104 prot_P62100 [chloroplast] + 0.00138054 prot_P62109 [chloroplast] + 0.00172321 prot_P62113 [chloroplast] -> O2, oxygen [chloroplast] + 4 H+, proton [thylakoidLumen] + 2 Plastoquinol-9 [chloroplast]
   Genes: ATTaz_0_CG10050 and ATTaz_0_CG10250 and ATTaz_0_CG10360 and ATTaz_0_CG10560 and ATTaz_0_CG10570 and ATTaz_0_1G42060 and ATTaz_0_1G59500 and ATTaz_0_1G70150 and ATTaz_0_2G13910 and ATTaz_0_2G29660 and ATTaz_0_2G29860 and ATTaz_0_3G30370 and ATTaz_0_4G14310 and ATTaz_0_5G64940 and AtCg00070 and AtCg00080 and AtCg00220 and AtCg00300 and AtCg00550 and AtCg00560 and AtCg00570 and AtCg00580 and AtCg00690 and AtCg00700

777. photosystem II, EC 1.10.3.9
   2 H2O, water [chloroplast] + 4 H+, proton [chloroplast] + 4 Photon [chloroplast] + 2 Plastoquinone-9 [chloroplast] + 0.00847227 prot_G00279 [chloroplast] + 0.0043989 prot_G00287 [chloroplast] + 0.00585607 prot_G00307 [chloroplast] + 0.00411388 prot_G00566 [chloroplast] + 0.00354605 prot_G00567 [chloroplast] + 0.00863284 prot_G00585 [chloroplast] + 0.00334461 prot_G00915 [chloroplast] + 0.00721216 prot_G01119 [chloroplast] + 0.0106272 prot_G01304 [chloroplast] + 0.0170967 prot_G01597 [chloroplast] + 0.0118793 prot_G01643 [chloroplast] + 0.00340117 prot_G01676 [chloroplast] + 0.00884852 prot_G01678 [chloroplast] + 0.0266649 prot_G01705 [chloroplast] + 0.00342562 prot_P56779 [chloroplast] + 0.00150243 prot_P56781 [chloroplast] + 0.0025454 prot_P56782 [chloroplast] + 0.00239724 prot_P56790 [chloroplast] + 0.00163125 prot_P60129 [chloroplast] + 0.00139477 prot_P61839 [chloroplast] + 0.00161446 prot_P62095 [chloroplast] + 0.00152104 prot_P62100 [chloroplast] + 0.00138054 prot_P62109 [chloroplast] + 0.00172321 prot_P62113 [chloroplast] -> O2, oxygen [chloroplast] + 4 H+, proton [thylakoidLumen] + 2 Plastoquinol-9 [chloroplast]
   Genes: ATTaz_0_CG10250 and ATTaz_0_CG10360 and ATTaz_0_CG10560 and ATTaz_0_CG10860 and ATTaz_0_CG11200 and ATTaz_0_1G42060 and ATTaz_0_1G59500 and ATTaz_0_1G70150 and ATTaz_0_2G13910 and ATTaz_0_2G29660 and ATTaz_0_2G29860 and ATTaz_0_3G30370 and ATTaz_0_4G28460 and ATTaz_0_5G64940 and AtCg00070 and AtCg00080 and AtCg00220 and AtCg00300 and AtCg00550 and AtCg00560 and AtCg00570 and AtCg00580 and AtCg00690 and AtCg00700

778. photosystem II, EC 1.10.3.9
   2 H2O, water [chloroplast] + 4 H+, proton [chloroplast] + 4 Photon [chloroplast] + 2 Plastoquinone-9 [chloroplast] + 0.00851752 prot_G00277 [chloroplast] + 0.00847227 prot_G00279 [chloroplast] + 0.0043989 prot_G00287 [chloroplast] + 0.00585607 prot_G00307 [chloroplast] + 0.00411388 prot_G00566 [chloroplast] + 0.00354605 prot_G00567 [chloroplast] + 0.00334461 prot_G00915 [chloroplast] + 0.00721216 prot_G01119 [chloroplast] + 0.0106272 prot_G01304 [chloroplast] + 0.00340117 prot_G01583 [chloroplast] + 0.0118793 prot_G01643 [chloroplast] + 0.0266649 prot_G01705 [chloroplast] + 0.0170967 prot_G01706 [chloroplast] + 0.0114665 prot_G01724 [chloroplast] + 0.00342562 prot_P56779 [chloroplast] + 0.00150243 prot_P56781 [chloroplast] + 0.0025454 prot_P56782 [chloroplast] + 0.00239724 prot_P56790 [chloroplast] + 0.00163125 prot_P60129 [chloroplast] + 0.00139477 prot_P61839 [chloroplast] + 0.00161446 prot_P62095 [chloroplast] + 0.00152104 prot_P62100 [chloroplast] + 0.00138054 prot_P62109 [chloroplast] + 0.00172321 prot_P62113 [chloroplast] -> O2, oxygen [chloroplast] + 4 H+, proton [thylakoidLumen] + 2 Plastoquinol-9 [chloroplast]
   Genes: ATTaz_0_CG10310 and ATTaz_0_CG10360 and ATTaz_0_CG10990 and ATTaz_0_CG11080 and ATTaz_0_CG11200 and ATTaz_0_1G15460 and ATTaz_0_1G42060 and ATTaz_0_1G59500 and ATTaz_0_1G70150 and ATTaz_0_2G13910 and ATTaz_0_2G29660 and ATTaz_0_3G30370 and ATTaz_0_4G28460 and ATTaz_0_5G64940 and AtCg00070 and AtCg00080 and AtCg00220 and AtCg00300 and AtCg00550 and AtCg00560 and AtCg00570 and AtCg00580 and AtCg00690 and AtCg00700

779. photosystem II, EC 1.10.3.9
   2 H2O, water [chloroplast] + 4 H+, proton [chloroplast] + 4 Photon [chloroplast] + 2 Plastoquinone-9 [chloroplast] + 0.00851752 prot_G00277 [chloroplast] + 0.00847227 prot_G00279 [chloroplast] + 0.0043989 prot_G00287 [chloroplast] + 0.00585607 prot_G00307 [chloroplast] + 0.00411388 prot_G00566 [chloroplast] + 0.00354605 prot_G00567 [chloroplast] + 0.00334461 prot_G00915 [chloroplast] + 0.00721216 prot_G01119 [chloroplast] + 0.0106272 prot_G01304 [chloroplast] + 0.00340117 prot_G01583 [chloroplast] + 0.0118793 prot_G01643 [chloroplast] + 0.00884852 prot_G01678 [chloroplast] + 0.0266649 prot_G01705 [chloroplast] + 0.0170967 prot_G01706 [chloroplast] + 0.00342562 prot_P56779 [chloroplast] + 0.00150243 prot_P56781 [chloroplast] + 0.0025454 prot_P56782 [chloroplast] + 0.00239724 prot_P56790 [chloroplast] + 0.00163125 prot_P60129 [chloroplast] + 0.00139477 prot_P61839 [chloroplast] + 0.00161446 prot_P62095 [chloroplast] + 0.00152104 prot_P62100 [chloroplast] + 0.00138054 prot_P62109 [chloroplast] + 0.00172321 prot_P62113 [chloroplast] -> O2, oxygen [chloroplast] + 4 H+, proton [thylakoidLumen] + 2 Plastoquinol-9 [chloroplast]
   Genes: ATTaz_0_CG10250 and ATTaz_0_CG10360 and ATTaz_0_CG10990 and ATTaz_0_CG11080 and ATTaz_0_CG11200 and ATTaz_0_1G15460 and ATTaz_0_1G42060 and ATTaz_0_1G59500 and ATTaz_0_1G70150 and ATTaz_0_2G13910 and ATTaz_0_2G29660 and ATTaz_0_3G30370 and ATTaz_0_4G28460 and ATTaz_0_5G64940 and AtCg00070 and AtCg00080 and AtCg00220 and AtCg00300 and AtCg00550 and AtCg00560 and AtCg00570 and AtCg00580 and AtCg00690 and AtCg00700

780. photosystem II, EC 1.10.3.9
   2 H2O, water [chloroplast] + 4 H+, proton [chloroplast] + 4 Photon [chloroplast] + 2 Plastoquinone-9 [chloroplast] + 0.00851752 prot_G00277 [chloroplast] + 0.00847227 prot_G00279 [chloroplast] + 0.0043989 prot_G00287 [chloroplast] + 0.00585607 prot_G00307 [chloroplast] + 0.00411388 prot_G00566 [chloroplast] + 0.00354605 prot_G00567 [chloroplast] + 0.00334461 prot_G00915 [chloroplast] + 0.00721216 prot_G01119 [chloroplast] + 0.0106272 prot_G01304 [chloroplast] + 0.0118793 prot_G01643 [chloroplast] + 0.00340117 prot_G01683 [chloroplast] + 0.0266649 prot_G01705 [chloroplast] + 0.0170967 prot_G01706 [chloroplast] + 0.0114665 prot_G01724 [chloroplast] + 0.00342562 prot_P56779 [chloroplast] + 0.00150243 prot_P56781 [chloroplast] + 0.0025454 prot_P56782 [chloroplast] + 0.00239724 prot_P56790 [chloroplast] + 0.00163125 prot_P60129 [chloroplast] + 0.00139477 prot_P61839 [chloroplast] + 0.00161446 prot_P62095 [chloroplast] + 0.00152104 prot_P62100 [chloroplast] + 0.00138054 prot_P62109 [chloroplast] + 0.00172321 prot_P62113 [chloroplast] -> O2, oxygen [chloroplast] + 4 H+, proton [thylakoidLumen] + 2 Plastoquinol-9 [chloroplast]
   Genes: ATTaz_0_CG10310 and ATTaz_0_CG10360 and ATTaz_0_CG10990 and ATTaz_0_CG11000 and ATTaz_0_CG11200 and ATTaz_0_1G15460 and ATTaz_0_1G42060 and ATTaz_0_1G59500 and ATTaz_0_1G70150 and ATTaz_0_2G13910 and ATTaz_0_2G29660 and ATTaz_0_3G30370 and ATTaz_0_4G28460 and ATTaz_0_5G64940 and AtCg00070 and AtCg00080 and AtCg00220 and AtCg00300 and AtCg00550 and AtCg00560 and AtCg00570 and AtCg00580 and AtCg00690 and AtCg00700

781. photosystem II, EC 1.10.3.9
   2 H2O, water [chloroplast] + 4 H+, proton [chloroplast] + 4 Photon [chloroplast] + 2 Plastoquinone-9 [chloroplast] + 0.00851752 prot_G00277 [chloroplast] + 0.00847227 prot_G00279 [chloroplast] + 0.0043989 prot_G00287 [chloroplast] + 0.00585607 prot_G00307 [chloroplast] + 0.00411388 prot_G00566 [chloroplast] + 0.00354605 prot_G00567 [chloroplast] + 0.00334461 prot_G00915 [chloroplast] + 0.00721216 prot_G01119 [chloroplast] + 0.0106272 prot_G01304 [chloroplast] + 0.00340117 prot_G01583 [chloroplast] + 0.0170967 prot_G01604 [chloroplast] + 0.0118793 prot_G01643 [chloroplast] + 0.0266649 prot_G01705 [chloroplast] + 0.0114665 prot_G01724 [chloroplast] + 0.00342562 prot_P56779 [chloroplast] + 0.00150243 prot_P56781 [chloroplast] + 0.0025454 prot_P56782 [chloroplast] + 0.00239724 prot_P56790 [chloroplast] + 0.00163125 prot_P60129 [chloroplast] + 0.00139477 prot_P61839 [chloroplast] + 0.00161446 prot_P62095 [chloroplast] + 0.00152104 prot_P62100 [chloroplast] + 0.00138054 prot_P62109 [chloroplast] + 0.00172321 prot_P62113 [chloroplast] -> O2, oxygen [chloroplast] + 4 H+, proton [thylakoidLumen] + 2 Plastoquinol-9 [chloroplast]
   Genes: ATTaz_0_CG10310 and ATTaz_0_CG10360 and ATTaz_0_CG10850 and ATTaz_0_CG11080 and ATTaz_0_CG11200 and ATTaz_0_1G15460 and ATTaz_0_1G42060 and ATTaz_0_1G59500 and ATTaz_0_1G70150 and ATTaz_0_2G13910 and ATTaz_0_2G29660 and ATTaz_0_3G30370 and ATTaz_0_4G28460 and ATTaz_0_5G64940 and AtCg00070 and AtCg00080 and AtCg00220 and AtCg00300 and AtCg00550 and AtCg00560 and AtCg00570 and AtCg00580 and AtCg00690 and AtCg00700

782. photosystem II, EC 1.10.3.9
   2 H2O, water [chloroplast] + 4 H+, proton [chloroplast] + 4 Photon [chloroplast] + 2 Plastoquinone-9 [chloroplast] + 0.00851752 prot_G00277 [chloroplast] + 0.00847227 prot_G00279 [chloroplast] + 0.0043989 prot_G00287 [chloroplast] + 0.00585607 prot_G00307 [chloroplast] + 0.00411388 prot_G00566 [chloroplast] + 0.00354605 prot_G00567 [chloroplast] + 0.00334461 prot_G00915 [chloroplast] + 0.00721216 prot_G01119 [chloroplast] + 0.0106272 prot_G01304 [chloroplast] + 0.0118793 prot_G01643 [chloroplast] + 0.00884852 prot_G01678 [chloroplast] + 0.00340117 prot_G01683 [chloroplast] + 0.0266649 prot_G01705 [chloroplast] + 0.0170967 prot_G01706 [chloroplast] + 0.00342562 prot_P56779 [chloroplast] + 0.00150243 prot_P56781 [chloroplast] + 0.0025454 prot_P56782 [chloroplast] + 0.00239724 prot_P56790 [chloroplast] + 0.00163125 prot_P60129 [chloroplast] + 0.00139477 prot_P61839 [chloroplast] + 0.00161446 prot_P62095 [chloroplast] + 0.00152104 prot_P62100 [chloroplast] + 0.00138054 prot_P62109 [chloroplast] + 0.00172321 prot_P62113 [chloroplast] -> O2, oxygen [chloroplast] + 4 H+, proton [thylakoidLumen] + 2 Plastoquinol-9 [chloroplast]
   Genes: ATTaz_0_CG10250 and ATTaz_0_CG10360 and ATTaz_0_CG10990 and ATTaz_0_CG11000 and ATTaz_0_CG11200 and ATTaz_0_1G15460 and ATTaz_0_1G42060 and ATTaz_0_1G59500 and ATTaz_0_1G70150 and ATTaz_0_2G13910 and ATTaz_0_2G29660 and ATTaz_0_3G30370 and ATTaz_0_4G28460 and ATTaz_0_5G64940 and AtCg00070 and AtCg00080 and AtCg00220 and AtCg00300 and AtCg00550 and AtCg00560 and AtCg00570 and AtCg00580 and AtCg00690 and AtCg00700

783. photosystem II, EC 1.10.3.9
   2 H2O, water [chloroplast] + 4 H+, proton [chloroplast] + 4 Photon [chloroplast] + 2 Plastoquinone-9 [chloroplast] + 0.00851752 prot_G00277 [chloroplast] + 0.00847227 prot_G00279 [chloroplast] + 0.0043989 prot_G00287 [chloroplast] + 0.00585607 prot_G00307 [chloroplast] + 0.00411388 prot_G00566 [chloroplast] + 0.00354605 prot_G00567 [chloroplast] + 0.00334461 prot_G00915 [chloroplast] + 0.00721216 prot_G01119 [chloroplast] + 0.0106272 prot_G01304 [chloroplast] + 0.00340117 prot_G01583 [chloroplast] + 0.0170967 prot_G01604 [chloroplast] + 0.0118793 prot_G01643 [chloroplast] + 0.00884852 prot_G01678 [chloroplast] + 0.0266649 prot_G01705 [chloroplast] + 0.00342562 prot_P56779 [chloroplast] + 0.00150243 prot_P56781 [chloroplast] + 0.0025454 prot_P56782 [chloroplast] + 0.00239724 prot_P56790 [chloroplast] + 0.00163125 prot_P60129 [chloroplast] + 0.00139477 prot_P61839 [chloroplast] + 0.00161446 prot_P62095 [chloroplast] + 0.00152104 prot_P62100 [chloroplast] + 0.00138054 prot_P62109 [chloroplast] + 0.00172321 prot_P62113 [chloroplast] -> O2, oxygen [chloroplast] + 4 H+, proton [thylakoidLumen] + 2 Plastoquinol-9 [chloroplast]
   Genes: ATTaz_0_CG10250 and ATTaz_0_CG10360 and ATTaz_0_CG10850 and ATTaz_0_CG11080 and ATTaz_0_CG11200 and ATTaz_0_1G15460 and ATTaz_0_1G42060 and ATTaz_0_1G59500 and ATTaz_0_1G70150 and ATTaz_0_2G13910 and ATTaz_0_2G29660 and ATTaz_0_3G30370 and ATTaz_0_4G28460 and ATTaz_0_5G64940 and AtCg00070 and AtCg00080 and AtCg00220 and AtCg00300 and AtCg00550 and AtCg00560 and AtCg00570 and AtCg00580 and AtCg00690 and AtCg00700

784. photosystem II, EC 1.10.3.9
   2 H2O, water [chloroplast] + 4 H+, proton [chloroplast] + 4 Photon [chloroplast] + 2 Plastoquinone-9 [chloroplast] + 0.00851752 prot_G00277 [chloroplast] + 0.00847227 prot_G00279 [chloroplast] + 0.0043989 prot_G00287 [chloroplast] + 0.00585607 prot_G00307 [chloroplast] + 0.00411388 prot_G00566 [chloroplast] + 0.00354605 prot_G00567 [chloroplast] + 0.00334461 prot_G00915 [chloroplast] + 0.00721216 prot_G01119 [chloroplast] + 0.0106272 prot_G01304 [chloroplast] + 0.0118793 prot_G01643 [chloroplast] + 0.00340117 prot_G01676 [chloroplast] + 0.0266649 prot_G01705 [chloroplast] + 0.0170967 prot_G01706 [chloroplast] + 0.0114665 prot_G01724 [chloroplast] + 0.00342562 prot_P56779 [chloroplast] + 0.00150243 prot_P56781 [chloroplast] + 0.0025454 prot_P56782 [chloroplast] + 0.00239724 prot_P56790 [chloroplast] + 0.00163125 prot_P60129 [chloroplast] + 0.00139477 prot_P61839 [chloroplast] + 0.00161446 prot_P62095 [chloroplast] + 0.00152104 prot_P62100 [chloroplast] + 0.00138054 prot_P62109 [chloroplast] + 0.00172321 prot_P62113 [chloroplast] -> O2, oxygen [chloroplast] + 4 H+, proton [thylakoidLumen] + 2 Plastoquinol-9 [chloroplast]
   Genes: ATTaz_0_CG10310 and ATTaz_0_CG10360 and ATTaz_0_CG10860 and ATTaz_0_CG10990 and ATTaz_0_CG11200 and ATTaz_0_1G15460 and ATTaz_0_1G42060 and ATTaz_0_1G59500 and ATTaz_0_1G70150 and ATTaz_0_2G13910 and ATTaz_0_2G29660 and ATTaz_0_3G30370 and ATTaz_0_4G28460 and ATTaz_0_5G64940 and AtCg00070 and AtCg00080 and AtCg00220 and AtCg00300 and AtCg00550 and AtCg00560 and AtCg00570 and AtCg00580 and AtCg00690 and AtCg00700

785. photosystem II, EC 1.10.3.9
   2 H2O, water [chloroplast] + 4 H+, proton [chloroplast] + 4 Photon [chloroplast] + 2 Plastoquinone-9 [chloroplast] + 0.00851752 prot_G00277 [chloroplast] + 0.00847227 prot_G00279 [chloroplast] + 0.0043989 prot_G00287 [chloroplast] + 0.00585607 prot_G00307 [chloroplast] + 0.00411388 prot_G00566 [chloroplast] + 0.00354605 prot_G00567 [chloroplast] + 0.00334461 prot_G00915 [chloroplast] + 0.00721216 prot_G01119 [chloroplast] + 0.0106272 prot_G01304 [chloroplast] + 0.0170967 prot_G01604 [chloroplast] + 0.0118793 prot_G01643 [chloroplast] + 0.00340117 prot_G01683 [chloroplast] + 0.0266649 prot_G01705 [chloroplast] + 0.0114665 prot_G01724 [chloroplast] + 0.00342562 prot_P56779 [chloroplast] + 0.00150243 prot_P56781 [chloroplast] + 0.0025454 prot_P56782 [chloroplast] + 0.00239724 prot_P56790 [chloroplast] + 0.00163125 prot_P60129 [chloroplast] + 0.00139477 prot_P61839 [chloroplast] + 0.00161446 prot_P62095 [chloroplast] + 0.00152104 prot_P62100 [chloroplast] + 0.00138054 prot_P62109 [chloroplast] + 0.00172321 prot_P62113 [chloroplast] -> O2, oxygen [chloroplast] + 4 H+, proton [thylakoidLumen] + 2 Plastoquinol-9 [chloroplast]
   Genes: ATTaz_0_CG10310 and ATTaz_0_CG10360 and ATTaz_0_CG10850 and ATTaz_0_CG11000 and ATTaz_0_CG11200 and ATTaz_0_1G15460 and ATTaz_0_1G42060 and ATTaz_0_1G59500 and ATTaz_0_1G70150 and ATTaz_0_2G13910 and ATTaz_0_2G29660 and ATTaz_0_3G30370 and ATTaz_0_4G28460 and ATTaz_0_5G64940 and AtCg00070 and AtCg00080 and AtCg00220 and AtCg00300 and AtCg00550 and AtCg00560 and AtCg00570 and AtCg00580 and AtCg00690 and AtCg00700

786. photosystem II, EC 1.10.3.9
   2 H2O, water [chloroplast] + 4 H+, proton [chloroplast] + 4 Photon [chloroplast] + 2 Plastoquinone-9 [chloroplast] + 0.00851752 prot_G00277 [chloroplast] + 0.00847227 prot_G00279 [chloroplast] + 0.0043989 prot_G00287 [chloroplast] + 0.00585607 prot_G00307 [chloroplast] + 0.00411388 prot_G00566 [chloroplast] + 0.00354605 prot_G00567 [chloroplast] + 0.00334461 prot_G00915 [chloroplast] + 0.00721216 prot_G01119 [chloroplast] + 0.0106272 prot_G01304 [chloroplast] + 0.0118793 prot_G01643 [chloroplast] + 0.00340117 prot_G01676 [chloroplast] + 0.00884852 prot_G01678 [chloroplast] + 0.0266649 prot_G01705 [chloroplast] + 0.0170967 prot_G01706 [chloroplast] + 0.00342562 prot_P56779 [chloroplast] + 0.00150243 prot_P56781 [chloroplast] + 0.0025454 prot_P56782 [chloroplast] + 0.00239724 prot_P56790 [chloroplast] + 0.00163125 prot_P60129 [chloroplast] + 0.00139477 prot_P61839 [chloroplast] + 0.00161446 prot_P62095 [chloroplast] + 0.00152104 prot_P62100 [chloroplast] + 0.00138054 prot_P62109 [chloroplast] + 0.00172321 prot_P62113 [chloroplast] -> O2, oxygen [chloroplast] + 4 H+, proton [thylakoidLumen] + 2 Plastoquinol-9 [chloroplast]
   Genes: ATTaz_0_CG10250 and ATTaz_0_CG10360 and ATTaz_0_CG10860 and ATTaz_0_CG10990 and ATTaz_0_CG11200 and ATTaz_0_1G15460 and ATTaz_0_1G42060 and ATTaz_0_1G59500 and ATTaz_0_1G70150 and ATTaz_0_2G13910 and ATTaz_0_2G29660 and ATTaz_0_3G30370 and ATTaz_0_4G28460 and ATTaz_0_5G64940 and AtCg00070 and AtCg00080 and AtCg00220 and AtCg00300 and AtCg00550 and AtCg00560 and AtCg00570 and AtCg00580 and AtCg00690 and AtCg00700

787. photosystem II, EC 1.10.3.9
   2 H2O, water [chloroplast] + 4 H+, proton [chloroplast] + 4 Photon [chloroplast] + 2 Plastoquinone-9 [chloroplast] + 0.00851752 prot_G00277 [chloroplast] + 0.00847227 prot_G00279 [chloroplast] + 0.0043989 prot_G00287 [chloroplast] + 0.00585607 prot_G00307 [chloroplast] + 0.00411388 prot_G00566 [chloroplast] + 0.00354605 prot_G00567 [chloroplast] + 0.00334461 prot_G00915 [chloroplast] + 0.00721216 prot_G01119 [chloroplast] + 0.0106272 prot_G01304 [chloroplast] + 0.0170967 prot_G01604 [chloroplast] + 0.0118793 prot_G01643 [chloroplast] + 0.00884852 prot_G01678 [chloroplast] + 0.00340117 prot_G01683 [chloroplast] + 0.0266649 prot_G01705 [chloroplast] + 0.00342562 prot_P56779 [chloroplast] + 0.00150243 prot_P56781 [chloroplast] + 0.0025454 prot_P56782 [chloroplast] + 0.00239724 prot_P56790 [chloroplast] + 0.00163125 prot_P60129 [chloroplast] + 0.00139477 prot_P61839 [chloroplast] + 0.00161446 prot_P62095 [chloroplast] + 0.00152104 prot_P62100 [chloroplast] + 0.00138054 prot_P62109 [chloroplast] + 0.00172321 prot_P62113 [chloroplast] -> O2, oxygen [chloroplast] + 4 H+, proton [thylakoidLumen] + 2 Plastoquinol-9 [chloroplast]
   Genes: ATTaz_0_CG10250 and ATTaz_0_CG10360 and ATTaz_0_CG10850 and ATTaz_0_CG11000 and ATTaz_0_CG11200 and ATTaz_0_1G15460 and ATTaz_0_1G42060 and ATTaz_0_1G59500 and ATTaz_0_1G70150 and ATTaz_0_2G13910 and ATTaz_0_2G29660 and ATTaz_0_3G30370 and ATTaz_0_4G28460 and ATTaz_0_5G64940 and AtCg00070 and AtCg00080 and AtCg00220 and AtCg00300 and AtCg00550 and AtCg00560 and AtCg00570 and AtCg00580 and AtCg00690 and AtCg00700

Subsystem: Lightreactions